Pantothenate and CoA biosynthesis in Chlamydia trachomatis serovar G (strain G/9301)
Subsystem of Path2Models BMID000000142752, a genome-scale metabolic model of Chlamydia trachomatis serovar G (strain G/9301). It holds 7 reactions and 5 genes.
The model assigns no subsystems; reactions are grouped by the KEGG pathway of their KEGG reaction, so a group may be only a fragment of its pathway. Arrows are two-way because the pipeline did not curate directions.

reaction | equation | compartment | EC | gene rule | PMID
MNXR1772_i: ATP:dephospho-CoA 3'-phosphotransferase | H(+) + CoA + ADP <-> ATP + 3'-dephospho-CoA(2-) | intracellular | 2.7.1.24 | CTG9301_02590 or MetaCyc_GJU4_522_MONOMER | -
MNXR4514_i: ATP:pantetheine-4'-phosphate adenylyltransferase | H(+) + ATP + D-pantetheine 4'-phosphate <-> diphosphate(3-) + 3'-dephospho-CoA(2-) | intracellular | 2.7.7.3 | MetaCyc_GJU4_522_MONOMER | -
MNXR4400_i: (R)-4'-Phosphopantothenate:L-cysteine ligase | (R)-4'-phosphopantothenate + L-cysteine zwitterion + CTP(3-) <-> H(+) + diphosphate(3-) + CMP + N-[(R)-4-phosphonatopantothenoyl]-L-cysteinate | intracellular | 6.3.2.5 | - | -
MNXR4382_i: N-[(R)-4'-Phosphopantothenoyl]-L-cysteine carboxy-lyase | H(+) + N-[(R)-4-phosphonatopantothenoyl]-L-cysteinate <-> CO(2) + D-pantetheine 4'-phosphate | intracellular | 4.1.1.36 | - | -
MNXR35616_i: [Acyl-carrier-protein] 4'-pantetheine-phosphohydrolase | H2O + holo-[acyl-carrier protein] <-> apo-[acyl-carrier protein] + D-pantetheine 4'-phosphate | intracellular | 3.1.4.14 | - | -
MNXR35618_i: CoA:apo-[acyl-carrier-protein] pantetheinephosphotransferase | CoA + apo-[acyl-carrier protein] <-> adenosine 3',5'-bisphosphate + holo-[acyl-carrier protein] | intracellular | 2.7.8.-, 2.7.8.7 | CTG9301_00515 or MetaCyc_GJU4_104_MONOMER | -
MNXR32586_i: L-Valine:2-oxoglutarate aminotransferase | 3-methyl-2-oxobutanoate + L-glutamate <-> L-valine zwitterion + 2-oxoglutarate | intracellular | 2.6.1.42, 2.6.1.6 | CTG9301_04105 | -

Genes: CTG9301_02590, MetaCyc_GJU4_522_MONOMER, CTG9301_00515, MetaCyc_GJU4_104_MONOMER, CTG9301_04105